output_orthofinder_from_IAI1 (PaulineGHG/aucomana): PWY1ZNC-1
Organism: an organism or community that the file does not name
3 reactions and 4 genes.

1. sulfate adenylyltransferase (SULFATE-ADENYLYLTRANS-RXN)
   H+ + ATP + sulfate ⇌ adenosine 5'-phosphosulfate + diphosphate  (cytosol)
   Genes: (CP000802_1_2881) or (CP000802_1_2880)

2. adenosine 5'-phosphosulfate kinase (ADENYLYLSULFKIN-RXN)
   adenosine 5'-phosphosulfate + ATP → H+ + 3'-phosphoadenylyl-sulfate + ADP  (cytosol)
   Genes: CP000802_1_2879

3. 3'-phosphoadenosine 5'-phosphosulfate reductase (1.8.4.8-RXN)
   3'-phosphoadenylyl-sulfate + a reduced thioredoxin → adenosine 3',5'-bisphosphate + an oxidized thioredoxin + sulfite + 2 H+  (cytosol)
   Genes: CP000802_1_2893

Genes: CP000802_1_2893, CP000802_1_2879, CP000802_1_2881, CP000802_1_2880